P3_A8 (Mvgnu/glyclact): Exchange and demand reactions
Organism: an organism or community that the file does not name
16 reactions.

Boundary reactions, extracellular space, both ways: Trans 4 Hydroxy L proline; 5-Dehydro-D-gluconate; D-Allose; L-Fucose; D-Galactarate; D-Galacturonate; D-Mannitol 1-phosphate; Propanoyl phosphate; Salicylate.
Boundary reactions, cytosol, leaves the system: 2-Octaprenyl-6-hydroxyphenol; P-Cresol; 5'-deoxyribose; S-Adenosyl-4-methylthio-2-oxobutanoate; Heme O C49H56FeN4O5; Lipoate (protein bound); Siroheme.